# Triacylglycerol Degradation TG(20:1(11Z)/18:1(11Z)/18:1(11Z)) (SMP0013656, PW014520)

Organism: Arabidopsis thaliana
Category: Metabolite Pathway / Metabolic

## Summary
In higher plants, the primary seed storage reserve is triacylglycerol rather than carbohydrates. Thus, triacylglycerol degradation is an important pathway from which plants obtain energy for growth. First, triacylglycerol lipase, an enzyme localized to the oil body (storage vacuole) membrane, catalyzes the conversion of a triglyceride into a 1,2-diglyceride. Second, the predicted enzyme diglyceride lipase (coloured orange in the image) is theorized to catalyze the conversion of a 1,2-diglyceride iinto a 2-acylglycerol. Third, a 2-acylglycerol is spontaneously converted into a 1-monoglyceride. Fourth, acylhydrolase catalyzes the conversion of a 1-monoglyceride into glycerol. Fifth, glycerol kinase catalyzes the conversion of glycerol into glycerol 3-phosphate. Sixth, glycerol-3-phosphate dehydrogenase (coloured dark green in the image), localized to the mitochondrial inner membrane, catalyzes the conversion of glycerol 3-phosphate into glycerone phosphate.

## Reactions
1. Water + TG(20:1(11Z)/18:1(11Z)/18:1(11Z)) => DG(20:1(11Z)/18:1(11Z)/0:0) + Hydrogen Ion + cis-Vaccenic acid; catalyst: triacylglycerol lipase (SDP1); EC 3.1.1.3
2. DG(20:1(11Z)/18:1(11Z)/0:0) + Water => Hydrogen Ion + MG(0:0/18:1(11Z)/0:0) + 11Z-Eicosenoic acid; catalyst: diglyceride lipase (?); EC 3.1.1.34/3.1.1.79
3. MG(0:0/18:1(11Z)/0:0) => MG(18:1(11Z)/0:0/0:0); spontaneous
4. Water + MG(18:1(11Z)/0:0/0:0) => Glycerol + Hydrogen Ion + cis-Vaccenic acid; catalyst: acylhydrolase (DSEL); EC 3.1.1.23
5. Glycerol + Adenosine triphosphate <=> Adenosine diphosphate + Hydrogen Ion + Glycerol 3-phosphate; catalyst: glycerol kinase (NHO1); EC 2.7.1.30
6. Transport: Glycerol 3-phosphate [Cytosol] => Glycerol 3-phosphate [Mitochondrial Inner Membrane]; transporter: glycerol 3-phosphate transporter (?)
7. Glycerol 3-phosphate + an electron-transfer quinone => Glycerone phosphate + electron-transfer quinol; catalyst: glycerol-3-phosphate dehydrogenase (SDP6); EC 1.1.5.3

## Linked pathways
diacylglycerol and triacylglycerol biosynthesis via TG(20:1(11Z)/18:1(11Z)/18:1(11Z))

## Proteins
glycerol kinase (NHO1, Q9M8L4); acylhydrolase (DSEL, O49523); glycerol 3-phosphate transporter (?, Z0Z000); glycerol-3-phosphate dehydrogenase (SDP6, Q9SS48); diglyceride lipase (?, Z0Z000); triacylglycerol lipase (SDP1, Q9LZA6)

## Metabolites
11Z-Eicosenoic acid; Adenosine diphosphate; Adenosine triphosphate; DG(20:1(11Z)/18:1(11Z)/0:0); Glycerol; Glycerol 3-phosphate; Glycerone phosphate; Hydrogen Ion; MG(0:0/18:1(11Z)/0:0); MG(18:1(11Z)/0:0/0:0); TG(20:1(11Z)/18:1(11Z)/18:1(11Z)); Water; an electron-transfer quinone; cis-Vaccenic acid; electron-transfer quinol

## References
PMID 22303259, PMID 21477884, PMID 14756771, PMID 12586344, PMID 11130712, PMID 27862469, PMID 11130713